One subsystem of Results_151006_Aerobic_0.25_iMM904_NADcorrected_1127_FTHFLm_g_m_n_c (tlawrence3/Tasmanian-Devil), a genome-scale metabolic model of Saccharomyces cerevisiae S288C: 16 reactions and 31 genes.
The model file names no subsystems; reactions are grouped by the subsystem or pathway that their identifiers have in BiGG, VMH, KEGG or MetaCyc, so a group may be only a fragment of its pathway.

- Acetaldehyde -> Acetate in the mitochondrion. Aldehyde dehydrogenase  acetylaldehyde  NAD   mitochondrial (EC 1.2.1.3, 1.2.1.5), encoded by ALD4 [YOR374W].
- D Glycerate 2 phosphate <-> Phosphoenolpyruvate in the cytosol. Enolase (EC 4.2.1.11), encoded by ERR2 [YPL281C] or ENO1 [YGR254W] or ENO2 [YHR174W] or ERR1 [YOR393W] or ERR3 [YMR323W].
- Phosphoenolpyruvate -> Pyruvate in the cytosol. Pyruvate kinase (EC 2.7.1.40), encoded by CDC19 [YAL038W] or PYK2 [YOR347C].
- beta D glucose 6 phosphate <-> D Fructose 6 phosphate in the cytosol. Glucose 6 phosphate isomerase (EC 5.3.1.9), encoded by PGI1 [YBR196C].
- D Fructose 6 phosphate -> D Fructose 1 6 bisphosphate in the cytosol. Phosphofructokinase (EC 2.7.1.11), encoded by PFK1 [YGR240C] and PFK2 [YMR205C].
- D Fructose 1 6 bisphosphate <-> Dihydroxyacetone_phosphate + Glyceraldehyde 3 phosphate in the cytosol. Fructose-bisphosphate aldolase (EC 4.1.2.13), encoded by FBA1 [YKL060C].
- Dihydroxyacetone_phosphate <-> Glyceraldehyde 3 phosphate in the cytosol. Triose-phosphate isomerase (EC 5.3.1.1), encoded by TPI1 [YDR050C].
- Glyceraldehyde 3 phosphate <-> 3 Phospho D glyceroyl phosphate in the cytosol. Glyceraldehyde-3-phosphate dehydrogenase (EC 1.2.1.12, 1.2.1.59), encoded by TDH1 [YJL052W] or TDH2 [YJR009C] or TDH3 [YGR192C].
- 3 Phospho D glycerate <-> 3 Phospho D glyceroyl phosphate in the cytosol. Phosphoglycerate kinase (EC 2.7.2.3), encoded by PGK1 [YCR012W].
- D Fructose 1 6 bisphosphate -> D Fructose 6 phosphate in the cytosol. Fructose-bisphosphatase (EC 3.1.3.11), encoded by FBP1 [YLR377C].
- D Glucose 6 phosphate <-> D Fructose 6 phosphate in the cytosol. Glucose-6-phosphate isomerase (EC 5.3.1.9), encoded by PGI1 [YBR196C].
- Glycogen -> D Glucose 1 phosphate in the cytosol. Glycogen phosphorylase, encoded by GPH1 [YPR160W].
- D_Glucose -> D Glucose 6 phosphate in the cytosol. Hexokinase (D-glucose:ATP) (EC 2.7.1.1, 2.7.1.2), encoded by HXK1 [YFR053C] or HXK2 [YGL253W] or GLK1 [YCL040W].
- L_Malate <-> Oxaloacetate in the peroxisome. Malate dehydrogenase  peroxisomal (EC 1.1.1.299, 1.1.1.37), encoded by MDH3 [YDL078C].
- Coenzyme_A + Pyruvate -> Acetyl_CoA + CO2 in the mitochondrion. Pyruvate dehydrogenase (EC 1.2.1, 1.2.1.51, 1.2.4.1), encoded by (PDB1 [YBR221C] and PDA1 [YER178W]) and LAT1 [YNL071W] and LPD1 [YFL018C] and PDX1 [YGR193C].
- D Glycerate 2 phosphate <-> 3 Phospho D glycerate in the cytosol. Phosphoglycerate mutase (EC 5.4.2.1, 5.4.2.11, 5.4.2.12), encoded by GPM1 [YKL152C] or GPM2 [YDL021W] or GPM3 [YOL056W].

Genes: ALD4, ERR2, ENO1, ENO2, ERR1, ERR3, FBA1, FBP1, PGI1, TDH1, TDH2, TDH3, GPH1, HXK1, HXK2, GLK1, MDH3, PDB1, PDA1, LAT1, LPD1, PDX1, PFK1, PFK2, PGK1, GPM1, GPM2, GPM3, CDC19, PYK2, TPI1

Subsystem: Glycolysis / Gluconeogenesis